One subsystem of SRR9220141.asm1 (Gibbons-Lab/2021_microbiome_course_data), a genome-scale metabolic model of an organism or community that the file does not name: 4 reactions and 1 gene.
The model file names no subsystems; reactions are grouped by the subsystem or pathway that their identifiers have in BiGG, VMH, KEGG or MetaCyc, so a group may be only a fragment of its pathway.

1. Hydrolysis of galactomannan
   Galactomannan(n=4 repeat units mannose, alpha-1,4 man) + 3 H2O -> D-Galactose + 3 D-Mannose  (cytosol)
   Genes: k141_29_29

2. Hydrolysis of galactomannan
   Galactomannan(n=6 repeat units mannose, alpha-1,4 man) + 5 H2O -> 2 D-Galactose + 4 D-Mannose  (cytosol)
   Genes: k141_29_29

3. Mannase
   H2O + Mannotriose (beta-1,4) -> D-Mannose + Mannobiose (beta-1,4)  (cytosol)

4. Mannase
   H2O + Mannobiose (beta-1,4) -> 2 D-Mannose  (cytosol)

Subsystem: Mannan Metabolism